One subsystem of reduced_model_S20 (LewisLabUCSD/iCHO3K), a genome-scale metabolic model of an organism or community that the file does not name: 1302 reactions and 129 genes (part 7 of 7).

1132. 3-hydroxyacyl-CoA dehydratase (n-9,C24:1)
   h2o + trans,cis-2,15-tetracosadienoyl-coa ⇌ (3R,15Z)-3-hydroxytetracosenoyl-CoA(4-)  (peroxisome)
   Genes: Hsd17b4 or Ehhadh

1133. 3-hydroxyacyl-CoA dehydrogenase (n-9,C24:1)
   NAD+ + (3R,15Z)-3-hydroxytetracosenoyl-CoA(4-) → H+ + NADH + 3-oxo-docosa-7,10,13,16-all-cis-tetraenoyl-coa  (peroxisome)
   Genes: Hsd17b4 or Ehhadh

1134. acetyl-CoA C-acyltransferase (n-9,C24:1)
   CoA + 3-oxo-docosa-7,10,13,16-all-cis-tetraenoyl-coa → acetyl-coa + Docosenoyl-CoA  (peroxisome)
   Genes: LOC100754813 or LOC100753943

1135. Acyl Coenzyme A Oxidase
   o2 + 13z-eicosenoyl coenzyme a → hydrogen peroxide + trans,cis-2,13-eicosadienoyl coenzyme a  (peroxisome)
   Genes: Acox3 or Acox1

1136. Enoyl Coenzyme A Hydratase
   h2o + trans,cis-2,13-eicosadienoyl coenzyme a → 3(s)-hydroxy-13-cis-eicosenoyl coenzyme a  (peroxisome)
   Genes: Ehhadh

1137. 3-Hydroxyacyl Coenzyme A Dehydrogenase
   NAD+ + 3(s)-hydroxy-13-cis-eicosenoyl coenzyme a → H+ + NADH + (13Z)-3-oxoicosenoyl-CoA(4-)  (peroxisome)
   Genes: Hsd17b4 or Ehhadh

1138. Acetyl Coenzyme A C-Acyltransferase
   CoA + (13Z)-3-oxoicosenoyl-CoA(4-) → acetyl-coa + cis-vaccenoyl CoA  (peroxisome)
   Genes: LOC100754813

1139. Enoyl Coenzyme A Hydratase
   6 h2o + 6 CoA + 6 NAD+ + 5 FAD + 9e-tetradecenoyl coenzyme a → 7 acetyl-coa + 6 H+ + 6 NADH + 5 FADH2  (mitochondrion)
   Genes: Hsd17b10 or Acadvl or Acadl or Acadm or Echs1 or Hadhb or Acaa2 or Acad9

1140. Enoyl Coenzyme A Hydratase
   8 h2o + 8 CoA + 8 NAD+ + 7 FAD + 13z-octadecenoyl coenzyme a → 9 acetyl-coa + 8 H+ + 8 NADH + 7 FADH2  (mitochondrion)
   Genes: Hsd17b10 or Acadvl or Acadl or Acadm or Echs1 or Hadhb or Acaa2 or Acad9

1141. Enoyl Coenzyme A Hydratase
   8 h2o + 8 CoA + 8 NAD+ + 7 FAD + 9e-octadecenoic acid → 9 acetyl-coa + 8 H+ + 8 NADH + 7 FADH2  (mitochondrion)
   Genes: Hsd17b10 or Acadvl or Acadl or Acadm or Echs1 or Hadhb or Acaa2 or Acad9

1142. Enoyl Coenzyme A Hydratase
   8 h2o + 8 CoA + 8 NAD+ + 7 FAD + (7Z)-octadecenoyl-CoA → 9 acetyl-coa + 8 H+ + 8 NADH + 7 FADH2  (mitochondrion)
   Genes: Hsd17b10 or Acadvl or Acadl or Acadm or Echs1 or Hadhb or Acaa2 or Acad9

1143. Enoyl Coenzyme A Hydratase
   9 h2o + 9 CoA + 9 NAD+ + 8 FAD + 9z-eicosenoyl coenzyme a → 10 acetyl-coa + 9 H+ + 9 NADH + 8 FADH2  (mitochondrion)
   Genes: Hsd17b10 or Acadvl or Acadl or Acadm or Echs1 or Hadhb or Acaa2 or Acad9

1144. Enoyl Coenzyme A Hydratase
   9 h2o + 9 CoA + 9 NAD+ + 7 FAD + 8z,11z-eicosadienoyl coenzyme a → 10 acetyl-coa + 9 H+ + 9 NADH + 7 FADH2  (mitochondrion)
   Genes: Hsd17b10 or Acadvl or Acadl or Acadm or Echs1 or Hadhb or Acaa2 or Acad9

1145. Enoyl Coenzyme A Hydratase
   9 h2o + 9 CoA + 9 NAD+ + 6 FAD + 5z,8z,11z-eicosatrienoyl coenzyme a → 10 acetyl-coa + 9 H+ + 9 NADH + 6 FADH2  (mitochondrion)
   Genes: Hsd17b10 or Acadvl or Acadl or Acadm or Echs1 or Hadhb or Acaa2 or Acad9

1146. Enoyl Coenzyme A Hydratase
   10 h2o + 10 CoA + 10 NAD+ + 9 FAD + 11z-docosenoyl coenzyme a → 11 acetyl-coa + 10 H+ + 10 NADH + 9 FADH2  (mitochondrion)
   Genes: Hsd17b10 or Acadvl or Acadl or Acadm or Echs1 or Hadhb or Acaa2 or Acad9

1147. Enoyl Coenzyme A Hydratase
   9 h2o + 9 CoA + 9 NAD+ + 7 FAD + (11z,14z)-icosadienoyl coenzyme a → 10 acetyl-coa + 9 H+ + 9 NADH + 7 FADH2  (mitochondrion)
   Genes: Hsd17b10 or Acadvl or Acadl or Acadm or Echs1 or Hadhb or Acaa2 or Acad9

1148. Enoyl Coenzyme A Hydratase
   10 h2o + 10 CoA + 10 NAD+ + 8 FAD + 13z,16z-docosadienoyl coenzyme a → 11 acetyl-coa + 10 H+ + 10 NADH + 8 FADH2  (mitochondrion)
   Genes: Hsd17b10 or Acadvl or Acadl or Acadm or Echs1 or Hadhb or Acaa2 or Acad9

1149. Enoyl Coenzyme A Hydratase
   10 h2o + 10 CoA + 10 NAD+ + 7 FAD + 10z,13z,16z-docosatrienoyl coenzyme a → 11 acetyl-coa + 10 H+ + 10 NADH + 7 FADH2  (mitochondrion)
   Genes: Hsd17b10 or Acadvl or Acadl or Acadm or Echs1 or Hadhb or Acaa2 or Acad9

1150. Enoyl Coenzyme A Hydratase
   9 h2o + 9 CoA + 9 NAD+ + 6 FAD + 11z,14z,17z-eicosatrienoyl coenzyme a → 10 acetyl-coa + 9 H+ + 9 NADH + 6 FADH2  (mitochondrion)
   Genes: Hsd17b10 or Acadvl or Acadl or Acadm or Echs1 or Hadhb or Acaa2 or Acad9

1151. Enoyl Coenzyme A Hydratase
   10 h2o + 10 CoA + 10 NAD+ + 7 FAD + 13z,16z,19z-docosatrienoyl coenzyme a → 11 acetyl-coa + 10 H+ + 10 NADH + 7 FADH2  (mitochondrion)
   Genes: Hsd17b10 or Acadvl or Acadl or Acadm or Echs1 or Hadhb or Acaa2 or Acad9

1152. Enoyl Coenzyme A Hydratase
   10 h2o + 10 CoA + 10 NAD+ + 6 FAD + 10z,13z,16z,19z-docosatetraenoyl coenzyme a → 11 acetyl-coa + 10 H+ + 10 NADH + 6 FADH2  (mitochondrion)
   Genes: Hsd17b10 or Acadvl or Acadl or Acadm or Echs1 or Hadhb or Acaa2 or Acad9

1153. lipase, extracellular
   h2o + Diacylglycerol → H+ + rtotal c + monoacylglycerol 2  (extracellular space)
   Genes: Lipe

1154. Acylglycerol Lipase, extracellular
   h2o + monoacylglycerol 2 → H+ + glycerol + r total 2 position  (extracellular space)
   Genes: Lipe

1155. EC:6.2.1.3
   CoA + atp c10h12n5o13p3 + octadecenoate (n-c18:1) → amp c10h12n5o7p + diphosphate + 9-octadecenoyl-coa; cis-9-octadecenoyl-coa  (endoplasmic reticulum)
   Genes: LOC100773414 or Slc27a6 or Slc27a3 or Slc27a4 or Acsl1 or Slc27a2 or Acsl3

1156. fatty-acyl-CoA elongase (n-C20:1CoA)
   H+ + 9-octadecenoyl-coa; cis-9-octadecenoyl-coa + malonyl-coa → co2 + CoA + (11Z)-3-oxoicosa-11-enoyl-CoA  (endoplasmic reticulum)
   Genes: Elovl5 or LOC100763438

1157. Hydroxysteroid 17-Beta Dehydrogenase 2 (n-C20:1CoA)
   H+ + NADPH + (11Z)-3-oxoicosa-11-enoyl-CoA ⇌ NADP+ + 3(s)-hydroxy-11-cis-eicosenoyl-coa  (endoplasmic reticulum)

1158. Hydroxy-Acyl-CoA Dehydrogenase (n-C20:1CoA)
   3(s)-hydroxy-11-cis-eicosenoyl-coa ⇌ h2o + trans,cis-2,11-eicosadienoyl-coa  (endoplasmic reticulum)
   Genes: Ehhadh

1159. Trans-2,3-Enoyl-CoA Reductase (n-C20:1CoA)
   H+ + NADPH + trans,cis-2,11-eicosadienoyl-coa ⇌ NADP+ + cis-13-eicosenoyl-coa  (endoplasmic reticulum)
   Genes: Tecr or Tecrl

1160. fatty-acyl-CoA elongase (n-C22:1CoA)
   H+ + malonyl-coa + cis-13-eicosenoyl-coa → co2 + CoA + 3-oxo-13cis-docosenoyl-coa  (endoplasmic reticulum)
   Genes: Elovl1 or Elovl7 or Elovl5 or Elovl4 or Elovl3 or Elovl2 or LOC100763438

1161. transport into the mitochondria from cytosol (carnitine)
   propionyl-carnitine [cytosol] → propionyl-carnitine [mitochondrion]
   Genes: Slc25a20

1162. carnitine O-aceyltransferase, mitochondrial
   CoA + propionyl-carnitine → propanoyl-coa + l-carnitine  (mitochondrion)
   Genes: Crat

1163. Phytanoyl-CoA dioxygenase, peroxisomal, EC 1.14.11.18
   o2 + 2-oxoglutarate + phytanoyl-coa(4-) → co2 + succinate + 2-hydroxyphytanoyl-coa  (peroxisome)
   Genes: Phyh

1164. 2-Hydroxyphytanoyl Coenzyme A Lyase, EC 4.1.2
   2-hydroxyphytanoyl-coa → formyl-coa(4-) + pristanal c  (peroxisome)
   Genes: Hacl1

1165. aldehyde dehydrogenase (pristanal, NAD)
   h2o + NAD+ + pristanal c ⇌ 2 H+ + NADH + pristanic acid  (peroxisome)

1166. RE0578
   h2o + docosanoyl coenzyme a ⇌ CoA + H+ + behenate, docosanoate  (mitochondrion)
   Genes: LOC100772859 or Acot7

1167. Alpha-Methylacyl Coenzyme A Racemase
   25(s)-trihydroxycoprostanoyl coenzyme a ⇌ (25r)-3alpha,7alpha,12alpha-trihydroxy-5beta-cholestan-26-oyl coenzyme a  (mitochondrion)
   Genes: LOC100758278

1168. Alpha-Methylacyl Coenzyme A Racemase
   25(s)-trihydroxycoprostanoyl coenzyme a ⇌ 3alpha,7alpha,12alpha-trihydroxy-5beta-cholestanoyl-coa  (peroxisome)
   Genes: LOC100758278

1169. 3-hydroxyacyl-CoA dehydratase (n-6,C20:3)
   h2o + (2E,8Z,11Z,14Z)-icosatetraenoyl-CoA(4-) ⇌ 3(s)-hydroxy-dihomo-gama-linolenoyl coenzyme a  (peroxisome)
   Genes: Ehhadh

1170. 3-hydroxyacyl-CoA dehydrogenase (n-6,C20:3)
   NAD+ + 3(s)-hydroxy-dihomo-gama-linolenoyl coenzyme a → H+ + NADH + 3-oxo-dihomo-gama-linolenoyl-coa  (peroxisome)
   Genes: Hsd17b4 or Ehhadh

1171. acetyl-CoA C-acyltransferase (n-6,C20:3)
   CoA + 3-oxo-dihomo-gama-linolenoyl-coa → acetyl-coa + gamma-linolenoyl-coa  (peroxisome)
   Genes: LOC100754813 or LOC100753943 or Scp2

1172. acyl-CoA oxidase (n-6,C18:3)
   o2 + gamma-linolenoyl-coa → hydrogen peroxide + (2Z,6Z,9Z,12Z)-octadecatetraenoyl-CoA  (peroxisome)
   Genes: Acox1

1173. peroxisomal acyl-CoA thioesterase (C18:31)
   h2o + gamma-linolenoyl-coa → H+ + CoA + gamma-linolenate  (peroxisome)
   Genes: Them5 or LOC100773433

1174. fatty-acid--CoA ligase (n-C18:31)
   CoA + atp c10h12n5o13p3 + gamma-linolenate → diphosphate + amp c10h12n5o7p + gamma-linolenoyl-coa  (peroxisome)
   Genes: Acsl1 or Acsl3 or Acsl4 or Acsl5 or Acsl6 or Acsbg1 or Acsbg2 or LOC100773414

1175. Enoyl Coenzyme A Hydratase
   h2o + trans-2-cis-8-tetradecadienoyl coenzyme a ⇌ (3s)-3-hydroxy-cis-8-tetradecenoyl coenzyme a  (mitochondrion)
   Genes: Echs1 or Hadha or Ehhadh

1176. 3-Hydroxyacyl Coenzyme A Dehydrogenase
   NAD+ + (3s)-3-hydroxy-cis-8-tetradecenoyl coenzyme a ⇌ H+ + NADH + 3-oxo-cis-8-tetradecenoyl coenzyme a  (mitochondrion)
   Genes: Hadha or Ehhadh or Hadh or Hsd17b10 or Hadhb

1177. Long-Chain-Fatty-Acid- Coenzyme A Ligase
   CoA + atp c10h12n5o13p3 + alpha-linolenic acid, c18:3, n-3 ⇌ amp c10h12n5o7p + diphosphate + (9Z,12Z,15Z-Octadecatrienoyl) coenzyme A  (endoplasmic reticulum)
   Genes: Slc27a2 or Acsl3

1178. Long-Chain-Fatty-Acid- Coenzyme A Ligase
   CoA + 5,8,11,14,17-eicosapentenoic acid + atp c10h12n5o13p3 ⇌ amp c10h12n5o7p + timnodonyl coenzyme a + diphosphate  (endoplasmic reticulum)
   Genes: Acsl3

1179. fatty-acyl-CoA elongase (n-C22:5CoA)
   H+ + timnodonyl coenzyme a + malonyl-coa → co2 + CoA + 3-oxo-docosa-7,10,13,16,19-all-cis-pentaenoyl-coa  (endoplasmic reticulum)
   Genes: Elovl5 or Elovl2

1180. Hydroxysteroid 17-Beta Dehydrogenase 2 (n-C22:5CoA)
   H+ + NADPH + 3-oxo-docosa-7,10,13,16,19-all-cis-pentaenoyl-coa ⇌ NADP+ + 3(s)-hydroxy-docosa-7,10,13,16,19-all-cis-pentaenoyl-coa  (endoplasmic reticulum)
   Genes: Hsd17b12

1181. Hydroxy-Acyl-CoA Dehydrogenase (n-C22:5CoA)
   3(s)-hydroxy-docosa-7,10,13,16,19-all-cis-pentaenoyl-coa ⇌ h2o + 2-trans-7,10,13,16,19-all-cis-docosahexaenoyl-coa  (endoplasmic reticulum)
   Genes: Hacd3 or Hacd2 or Hacd1 or Hacd4

1182. Acyl Coenzyme A Oxidase
   o2 + 25(s)-trihydroxycoprostanoyl coenzyme a → hydrogen peroxide + 3alpha,7alpha,12alpha-trihydroxy-5beta-cholest-24-enoyl coenzyme a  (mitochondrion)
   Genes: Acox1

1183. Acyl Coenzyme A Oxidase
   o2 + 25(s)-trihydroxycoprostanoyl coenzyme a → hydrogen peroxide + 3alpha,7alpha,12alpha-trihydroxy-5beta-cholest-24-enoyl-coa  (peroxisome)
   Genes: Acox3 or Acox1

1184. Palmitate:CoA ligase (AMP-forming) Fatty acid metabolism EC:6.2.1.3
   CoA + atp c10h12n5o13p3 + hexadecanoate (n-c16:0) → amp c10h12n5o7p + diphosphate + palmitoyl-coa (n-c16:0coa)  (endoplasmic reticulum)
   Genes: Acsl4 or Acsl3 or Acsbg2 or Slc27a2 or Acsl1 or Acsl6 or Acsl5

1185. fatty-acyl-CoA elongase (n-C18:0CoA), EC 2.3.1.199
   H+ + palmitoyl-coa (n-c16:0coa) + malonyl-coa → co2 + CoA + 3-oxooctadecanoyl-coa(4-)  (endoplasmic reticulum)
   Genes: Elovl1 or Elovl7 or Elovl3 or Elovl4

1186. Hydroxysteroid 17-Beta Dehydrogenase 2 (n-C18:0CoA), EC 1.1.1.211, 1.1.1.330
   H+ + NADPH + 3-oxooctadecanoyl-coa(4-) ⇌ NADP+ + 3-hydroxyoctadecanoyl-coa(4-)  (endoplasmic reticulum)
   Genes: Hsd17b2 or Hsd17b12

1187. Hydroxy-Acyl-CoA Dehydrogenase (n-C18:0CoA)
   3-hydroxyoctadecanoyl-coa(4-) ⇌ h2o + trans-octadec-2-enoyl-coa  (endoplasmic reticulum)
   Genes: Hacd2 or Hacd1

1188. Octanoyl-CoA:L-carnitine O-octanoyltransferase EC:2.3.1.137
   CoA + octanoyl carnitine → l-carnitine + octanoyl-coa (n-c8:0coa)  (mitochondrion)
   Genes: Crat or Cpt2

1189. (5-Glutamyl)-peptide:amino-acid 5-glutamyltransferase Arachidonic acid metabolism EC:2.3.2.2, EC 3.4.19.14
   h2o + leukotriene c4 er ⇌ l-glutamate(1-) + leukotriene d4 er  (cytosol)
   Genes: Ggt5 or Ggt1

1190. 3-hydroxyacyl-CoA dehydrogenase (n-C10:0)
   NAD+ + (s)-3-hydroxydecanoyl-coa → H+ + NADH + 3-oxodecanoyl-coa  (mitochondrion)
   Genes: Hadha or Ehhadh or Hadh or Hsd17b10 or Hadhb

1191. acetyl-CoA C-acyltransferase (n-C10:0)
   CoA + 3-oxodecanoyl-coa → acetyl-coa + octanoyl-coa (n-c8:0coa)  (mitochondrion)
   Genes: Acaa2 or Hadhb or Scp2

1192. EC:6.2.1.3
   CoA + atp c10h12n5o13p3 + hexadecenoate (n-c16:1) → amp c10h12n5o7p + diphosphate + trans-hexadec-2-enoyl-coa  (endoplasmic reticulum)
   Genes: Acsl4 or Acsl3 or Acsbg2 or Slc27a2 or Acsl1 or Acsl6 or Acsl5

1193. Long-Chain-Fatty-Acid---Coa Ligase
   8 H+ + CoA + stearidonic acid c18:4, n-3 + atp c10h12n5o13p3 → amp c10h12n5o7p + diphosphate + stearoyl-coa (n-c18:0coa)  (endoplasmic reticulum)
   Genes: Slc27a1 or Slc27a4 or Acsl4 or Acsl3 or Acsbg2 or Slc27a2 or Acsl1 or Acsl6 or Acsl5 or Acsbg1 or Slc27a3

1194. EC:6.2.1.3
   CoA + atp c10h12n5o13p3 + octadecenoate (n-c18:1) → amp c10h12n5o7p + diphosphate + octadecenoyl-coa (n-c18:1coa)  (endoplasmic reticulum)
   Genes: Acsl4 or Acsl3 or Acsbg2 or Slc27a2 or Acsl1 or Acsl6 or Acsl5

1195. RE3224
   H+ + octadecenoyl-coa (n-c18:1coa) + malonyl-coa → co2 + CoA + (11Z)-3-oxoicosa-11-enoyl-CoA  (endoplasmic reticulum)
   Genes: LOC100763438 or Elovl5

1196. EC:6.2.1.3
   CoA + atp c10h12n5o13p3 + Linoleic Acid → amp c10h12n5o7p + diphosphate + linoleic coenzyme a  (endoplasmic reticulum)
   Genes: Acsl4 or Acsl3 or Acsbg2 or Slc27a2 or Acsl1 or Acsl6 or Acsl5

1197. RE3161R
   H+ + linoleic coenzyme a + malonyl-coa → co2 + CoA + 3-oxoeicosa-cis,cis-11,14-dienoyl coenzyme a  (endoplasmic reticulum)
   Genes: Elovl1 or Elovl2 or Elovl3 or Elovl4 or Elovl5 or LOC100763438 or Elovl7

1198. RE3162R
   H+ + NADPH + 3-oxoeicosa-cis,cis-11,14-dienoyl coenzyme a ⇌ NADP+ + (3s)-hydroxy-eicosa-cis,cis-11,14-dienoyl coenzyme a  (endoplasmic reticulum)
   Genes: Tecr

1199. RE3163R
   (3s)-hydroxy-eicosa-cis,cis-11,14-dienoyl coenzyme a ⇌ h2o + trans,cis,cis-2,11,14-eicosatrienoyl coenzyme a  (endoplasmic reticulum)
   Genes: Ehhadh

1200. linoleoyl-CoA:L-carnitine O-linoleoyltransferase
   l-carnitine + linoleic coenzyme a ⇌ CoA + linoleyl carnitine  (endoplasmic reticulum)
   Genes: Cpt1a and Cpt2

1201. EC:6.2.1.3
   CoA + atp c10h12n5o13p3 + alpha-linolenic acid, c18:3, n-3 → amp c10h12n5o7p + diphosphate + gamma-linolenoyl-coa  (endoplasmic reticulum)
   Genes: Acsl4 or Acsl3 or Acsbg2 or Slc27a2 or Acsl1 or Acsl6 or Acsl5

1202. fatty-acyl-CoA elongase (n-C20:31CoA)
   H+ + gamma-linolenoyl-coa + malonyl-coa → co2 + CoA + 3-oxo-dihomo-gama-linolenoyl-coa  (endoplasmic reticulum)
   Genes: Elovl7 or Elovl5

1203. Hydroxysteroid 17-Beta Dehydrogenase 2 (n-C20:31CoA)
   H+ + NADPH + 3-oxo-dihomo-gama-linolenoyl-coa ⇌ NADP+ + 3(s)-hydroxy-dihomo-gama-linolenoyl coenzyme a  (endoplasmic reticulum)
   Genes: Hsd17b12

1204. Hydroxy-Acyl-CoA Dehydrogenase (n-C20:31CoA)
   3(s)-hydroxy-dihomo-gama-linolenoyl coenzyme a ⇌ h2o + (2E,8Z,11Z,14Z)-icosatetraenoyl-CoA(4-)  (endoplasmic reticulum)
   Genes: Hacd3 or Hacd2 or Hacd1 or Hacd4

1205. EC:6.2.1.3
   CoA + atp c10h12n5o13p3 + gamma-linolenic acid → amp c10h12n5o7p + diphosphate + gamma-linolenoyl-coa  (endoplasmic reticulum)
   Genes: Acsl4 or Acsl3 or Acsbg2 or Slc27a2 or Acsl1 or Acsl6 or Acsl5

1206. EC:6.2.1.3, EC 6.2.1.15
   CoA + atp c10h12n5o13p3 + arachidonic acid → amp c10h12n5o7p + diphosphate + c20:4-coa  (endoplasmic reticulum)
   Genes: Acsl4 or Acsl3 or Acsbg2 or Slc27a2 or Acsl1 or Acsl6 or Acsl5

1207. fatty-acyl-CoA elongase (n-C22:4CoA)
   H+ + c20:4-coa + malonyl-coa → co2 + CoA + 3-oxo-cis-15-tetracosaenoyl-coa  (endoplasmic reticulum)
   Genes: Elovl5 or Elovl2

1208. RE3151R
   H+ + c20:4-coa + malonyl-coa → co2 + CoA + (7Z,10Z,13Z,16Z)-3-oxodocosatetraenoyl-CoA(4-)  (endoplasmic reticulum)
   Genes: Elovl1 or Elovl2 or Elovl3 or Elovl4 or Elovl5 or LOC100763438 or Elovl7

1209. RE3152R
   H+ + NADPH + (7Z,10Z,13Z,16Z)-3-oxodocosatetraenoyl-CoA(4-) ⇌ NADP+ + 3(s)-hydroxy-docosa-7,10,13,16-all-cis-tetraenoyl-coa  (endoplasmic reticulum)
   Genes: Tecr

1210. arachidonoyl-CoA:L-carnitine O-arachidonoyltransferase
   c20:4-coa + l-carnitine ⇌ CoA + c20:4 carnitine  (endoplasmic reticulum)
   Genes: Cpt1a and Cpt2

1211. EC:6.2.1.3
   CoA + atp c10h12n5o13p3 + hexadecenoate (n-c16:1) → amp c10h12n5o7p + diphosphate + hexadec-2-enoyl-CoA  (endoplasmic reticulum)
   Genes: Acsl4 or Acsl3 or Acsbg2 or Slc27a2 or Acsl1 or Acsl6 or Acsl5

1212. fatty-acyl-CoA elongase (n-C18:1CoA)
   H+ + hexadec-2-enoyl-CoA + malonyl-coa → co2 + CoA + 3-oxo-(9Z)-octadecenoyl-CoA  (endoplasmic reticulum)
   Genes: LOC100763438 or Elovl5

1213. Hydroxysteroid 17-Beta Dehydrogenase 2 (n-C18:1CoA)
   H+ + NADPH + 3-oxo-(9Z)-octadecenoyl-CoA ⇌ NADP+ + (S)-3-hyroxy-(9Z)-octadecenoyl-CoA  (endoplasmic reticulum)

1214. Hydroxy-Acyl-CoA Dehydrogenase (n-C18:1CoA)
   (S)-3-hyroxy-(9Z)-octadecenoyl-CoA ⇌ h2o + (2E,9Z)-octadecadienoyl-CoA(4-)  (endoplasmic reticulum)
   Genes: Ehhadh

1215. Malonoyl-CoA:L-carnitine O-malonoyltransferase
   H+ + l-carnitine + malonyl-coa ⇌ CoA + Malonylcarnitine  (endoplasmic reticulum)
   Genes: Cpt1a or Cpt2

1216. Malonoyl-CoA:L-carnitine O-malonoyltransferase
   CoA + Malonylcarnitine → H+ + l-carnitine + malonyl coa c24h33n7o19p3s  (mitochondrion)
   Genes: Crat or Cpt2

1217. Malonyl-CoA Decarboxylase, mitochondrial, EC 4.1.1.9
   H+ + malonyl coa c24h33n7o19p3s → acetyl-coa + co2  (mitochondrion)
   Genes: Mlycd

1218. Malonoyl-CoA:L-carnitine O-malonoyltransferase
   CoA + Malonylcarnitine → H+ + l-carnitine + malonyl coa c24h33n7o19p3s  (peroxisome)
   Genes: Crat or Crot

1219. carnitine dimethyl nonanoyl transferase, revsible, peroxisomal
   l-carnitine + 4,8 dimethylnonanoyl-coa ⇌ CoA + 4,8 dimethylnonanoyl carnitine  (peroxisome)
   Genes: Crat or Crot

1220. carnitine O-aceyltransferase, peroxisomal
   l-carnitine + propanoyl-coa ⇌ CoA + propionyl-carnitine  (peroxisome)
   Genes: Crat

1221. linoleoyl-CoA:L-carnitine O-linoleoyltransferase
   l-carnitine + linoleic coenzyme a → CoA + linoleyl carnitine  (peroxisome)
   Genes: Cpt1a and Cpt2

1222. Malonyl-CoA Decarboxylase peroxisomal, EC 4.1.1.9
   H+ + malonyl coa c24h33n7o19p3s → acetyl-coa + co2  (peroxisome)
   Genes: Mlycd

1223. mitochondrial acyl-CoA thioesterase (C18:4)
   h2o + glutaryl coenzyme a → CoA + H+ + glutarate  (mitochondrion)
   Genes: Acot9 or Acot13 or Them4

1224. 3-hydroxyacyl-CoA dehydratase (pristanoyl-CoA)
   h2o + trans-2,3-dehydropristanoyl coenzyme a ⇌ 3(r)-hydroxy-pristanoyl-coa  (peroxisome)
   Genes: Hsd17b4 or Ehhadh

1225. 3-hydroxyacyl-CoA dehydrogenase (pristanoyl-CoA)
   NAD+ + 3(r)-hydroxy-pristanoyl-coa → H+ + NADH + 3-ketopristanoyl-coa  (peroxisome)
   Genes: Hsd17b4 or Ehhadh

1226. propanoyl-CoA C-acyltransferase (pristanoyl-CoA)
   CoA + 3-ketopristanoyl-coa → propanoyl-coa + 4,8,12-Trimethyltridecanoyl-CoA  (peroxisome)
   Genes: Scp2 or Scp2d1

1227. Propionyl Coenzyme A C2-Trimethyltridecanoyltransferase
   CoA + 3-oxo-(2s,6r,10r)-trimethyl-hendecanoyl-coa ⇌ 4,8 dimethylnonanoyl-coa + propanoyl-coa  (peroxisome)
   Genes: Scp2

1228. alpha-Methylacyl-CoA racemase (trimethyltridecanoyl-CoA)
   4,8,12-Trimethyltridecanoyl-CoA ⇌ (4s,8r,12r)-trimethyl tridecanoyl-coa  (peroxisome)
   Genes: LOC100758278

1229. acyl-CoA oxidase (trimethyltridecanoyl-CoA)
   o2 + (4s,8r,12r)-trimethyl tridecanoyl-coa → hydrogen peroxide + (4r,8r,12r)-trimethyl-2e-tridecenoyl coenzyme a  (peroxisome)
   Genes: Acox3

1230. 3-hydroxyacyl-CoA dehydratase (trimethyltridecanoyl-CoA)
   h2o + (4r,8r,12r)-trimethyl-2e-tridecenoyl coenzyme a ⇌ 3(r)-hydroxy-(4r,8r,12r)-trimethyl-tridecanoyl coenzyme a  (peroxisome)
   Genes: Hsd17b4 or Ehhadh

1231. 3-hydroxyacyl-CoA dehydrogenase (trimethyltridecanoyl-CoA)
   NAD+ + 3(r)-hydroxy-(4r,8r,12r)-trimethyl-tridecanoyl coenzyme a → H+ + NADH + 3-oxo-(4r,8r,12r)-trimethyl-tridecanoyl coenzyme a  (peroxisome)
   Genes: Hsd17b4 or Ehhadh

1232. acetyl-CoA C-acyltransferase (trimethyltridecanoyl-CoA)
   CoA + 3-oxo-(4r,8r,12r)-trimethyl-tridecanoyl coenzyme a → acetyl-coa + (2r,6r,10r)-trimethyl-hendecanoyl coenzyme a  (peroxisome)
   Genes: LOC100754813 or LOC100753943

1233. alpha-Methylacyl-CoA racemase (trimethyl-tridecanoyl-CoA)
   (2r,6r,10r)-trimethyl-hendecanoyl coenzyme a ⇌ (2s,6r,10r)-trimethyl-hendecanoyl coenzyme a  (peroxisome)
   Genes: LOC100758278

1234. acyl-CoA oxidase (trimethyl-tridecanoyl-CoA)
   o2 + (2s,6r,10r)-trimethyl-hendecanoyl coenzyme a → hydrogen peroxide + (2s,6r,10r)-trimethyl-(2e)-hendecenoyl-coa  (peroxisome)
   Genes: Acox3

1235. 3-hydroxyacyl-CoA dehydratase (trimethyl-tridecanoyl-CoA)
   h2o + (2s,6r,10r)-trimethyl-(2e)-hendecenoyl-coa ⇌ 3(r)-hydroxy-(2s,6r,10)-trimethyl-hendecanoyl-coa  (peroxisome)
   Genes: Hsd17b4 or Ehhadh

1236. 3-hydroxyacyl-CoA dehydrogenase (trimethyl-tridecanoyl-CoA)
   NAD+ + 3(r)-hydroxy-(2s,6r,10)-trimethyl-hendecanoyl-coa → H+ + NADH + 3-oxo-(2s,6r,10r)-trimethyl-hendecanoyl-coa  (peroxisome)
   Genes: Hsd17b4 or Ehhadh

1237. propanoyl-CoA C-acyltransferase (trimethyltridecanoyl-CoA)
   CoA + 3-oxo-(2s,6r,10r)-trimethyl-hendecanoyl-coa → 4,8 dimethylnonanoyl-coa + propanoyl-coa  (peroxisome)
   Genes: Scp2 or Scp2d1

1238. 3-Hydroxyacyl Coenzyme A Dehydrogenase
   NAD+ + 3(r)-hydroxy-(2s,6r,10)-trimethyl-hendecanoyl coenzyme a ⇌ H+ + NADH + 3-oxo-(2s,6r,10r)-trimethyl-hendecanoyl-coa  (peroxisome)
   Genes: Hsd17b4 or Ehhadh

1239. Alpha-Methylacyl Coenzyme A Racemase
   (2s,6r,10r)-trimethyl-hendecanoyl coenzyme a ⇌ (2r,6r,10r)-trimethyl-hendecanoyl coenzyme a  (peroxisome)
   Genes: LOC100758278

1240. Acyl Coenzyme A Oxidase
   o2 + (2s,6r,10r)-trimethyl-hendecanoyl coenzyme a → hydrogen peroxide + (2s,6r,10r)-trimethyl-2e-hendecenoyl coenzyme a  (peroxisome)
   Genes: Acox3 or Acox1

1241. Enoyl Coenzyme A Hydratase
   h2o + (2s,6r,10r)-trimethyl-2e-hendecenoyl coenzyme a ⇌ 3(r)-hydroxy-(2s,6r,10)-trimethyl-hendecanoyl coenzyme a  (peroxisome)
   Genes: Ehhadh

1242. 3-Hydroxyacyl Coenzyme A Dehydrogenase
   NAD+ + 3(r)-hydroxy-pristanoyl-coa ⇌ H+ + NADH + 3-oxopristanoyl coenzyme a  (peroxisome)
   Genes: Hsd17b4 or Ehhadh

1243. 4, 8, 12-Trimethyltridecanoyl Coenzyme A:Propanoyl Coenzyme A C2-4, 8, 12-Trimethyltridecanoyltransferase
   CoA + 3-oxopristanoyl coenzyme a → propanoyl-coa + 4,8,12-Trimethyltridecanoyl-CoA  (peroxisome)
   Genes: LOC100754813 or Myo5b

1244. acyl-CoA oxidase (n-6,C16:2)
   o2 + cis,cis-palmito-7,10-dienoyl coenzyme a → hydrogen peroxide + trans,cis,cis-2,7,10-hexadecatrienoyl-coa  (peroxisome)
   Genes: Acox1

1245. 3-hydroxyacyl-CoA dehydratase (n-6,C16:2)
   h2o + trans,cis,cis-2,7,10-hexadecatrienoyl-coa ⇌ (3S)-3-Hydroxy-cis,cis-palmito-7,10-dienoyl-CoA  (peroxisome)
   Genes: Hsd17b4 or Ehhadh

1246. 3-hydroxyacyl-CoA dehydrogenase (n-6,C16:2)
   NAD+ + (3S)-3-Hydroxy-cis,cis-palmito-7,10-dienoyl-CoA → H+ + NADH + 3-oxo-(7Z,10Z)-hexadecadienoyl-CoA  (peroxisome)
   Genes: Hsd17b4 or Ehhadh

1247. acetyl-CoA C-acyltransferase (n-6,C16:2)
   CoA + 3-oxo-(7Z,10Z)-hexadecadienoyl-CoA → acetyl-coa + cis,cis-myristo-5,8-dienoyl coenzyme a  (peroxisome)
   Genes: LOC100754813 or LOC100753943

1248. acyl-CoA oxidase (n-6,C18:2)
   o2 + linoleic coenzyme a → hydrogen peroxide + trans,cis,cis-2,9,12-octadecatrienoyl coenzyme a  (peroxisome)
   Genes: Acox1

1249. 3-hydroxyacyl-CoA dehydratase (n-6,C18:2)
   h2o + trans,cis,cis-2,9,12-octadecatrienoyl coenzyme a ⇌ (3S)-3-Hydroxylinoleoyl-CoA  (peroxisome)
   Genes: Hsd17b4 or Ehhadh

1250. 3-hydroxyacyl-CoA dehydrogenase (n-6,C18:2)
   NAD+ + (3S)-3-Hydroxylinoleoyl-CoA → H+ + NADH + 3-oxolinoleoyl-coa; 3-oxo-(9z,12z)-9,12-octadecadienoyl coa  (peroxisome)
   Genes: Hsd17b4 or Ehhadh

1251. acetyl-CoA C-acyltransferase (n-6,C18:2)
   CoA + 3-oxolinoleoyl-coa; 3-oxo-(9z,12z)-9,12-octadecadienoyl coa → acetyl-coa + cis,cis-palmito-7,10-dienoyl coenzyme a  (peroxisome)
   Genes: LOC100754813 or LOC100753943

1252. acyl-CoA thioesterase (C10:0)
   h2o + decanoyl-coa (n-c10:0coa) → H+ + CoA + decanoate (n-c10:0)  (cytosol)
   Genes: Acot7 or Acot13 or Them4

1253. fatty-acid--CoA ligase (n-C10:0)
   atp c10h12n5o13p3 + CoA + decanoate (n-c10:0) → amp c10h12n5o7p + diphosphate + decanoyl-coa (n-c10:0coa)  (cytosol)
   Genes: Acsl1 or Acsl3

1254. peroxisomal acyl-CoA thioesterase (C18:13)
   h2o + linoleic coenzyme a → H+ + CoA + Linoleic Acid  (peroxisome)
   Genes: Them5 or LOC100773433

1255. fatty-acid--CoA ligase (n-C18:21)
   CoA + atp c10h12n5o13p3 + Linoleic Acid → diphosphate + amp c10h12n5o7p + linoleic coenzyme a  (peroxisome)
   Genes: Acsl1 or Acsl3 or Acsl4 or Acsl5 or Acsl6 or Acsbg1 or Acsbg2 or LOC100773414

1256. peroxisomal acyl-CoA thioesterase (C18:32)
   h2o + (9Z,12Z,15Z-Octadecatrienoyl) coenzyme A → H+ + CoA + alpha-linolenate  (peroxisome)
   Genes: Them5 or LOC100773433

1257. fatty-acid--CoA ligase (n-C18:32)
   CoA + atp c10h12n5o13p3 + alpha-linolenate → diphosphate + amp c10h12n5o7p + (9Z,12Z,15Z-Octadecatrienoyl) coenzyme A  (peroxisome)
   Genes: Acsl1 or Acsl3 or Acsl4 or Acsl5 or Acsl6 or Acsbg1 or Acsbg2 or LOC100773414

1258. peroxisomal acyl-CoA thioesterase (C20:31)
   h2o + dihomo-gamma-linolenyl coenzyme a → H+ + CoA + dihomo-gamma-linolenic acid (n-6)  (peroxisome)
   Genes: Them5 or LOC100773433

1259. fatty-acid--CoA ligase (n-C20:3)
   CoA + atp c10h12n5o13p3 + dihomo-gamma-linolenic acid (n-6) → diphosphate + amp c10h12n5o7p + dihomo-gamma-linolenyl coenzyme a  (peroxisome)
   Genes: Acsl1 or Acsl3 or Acsl4 or Acsl5 or Acsl6 or Acsbg2 or LOC100773414

1260. acyl-CoA thioesterase (C8:0)
   h2o + octenoyl coenzyme a → H+ + CoA + octanoate (n-c8:0)  (cytosol)
   Genes: Acot7 or Acot13

1261. fatty-acid--CoA ligase (octanoate)
   atp c10h12n5o13p3 + CoA + octanoate (n-c8:0) → amp c10h12n5o7p + diphosphate + octenoyl coenzyme a  (cytosol)
   Genes: LOC100767739 or LOC100767354 or Acsm3 or Acsf2

1262. alpha-Methylacyl-CoA racemase (pristanoyl-CoA)
   pristanoyl-coa; 2,6,10,14-tetramethylpentadecanoyl-coa ⇌ (2s)-pristanoyl coenzyme a  (peroxisome)
   Genes: LOC100758278

1263. Alpha-Methylacyl Coenzyme A Racemase
   (2s)-pristanoyl coenzyme a ⇌ (2r)-pristanoyl coenzyme a  (peroxisome)
   Genes: LOC100758278

1264. Alpha-Methylacyl Coenzyme A Racemase
   (2r)-pristanoyl coenzyme a ⇌ pristanoyl-coa; 2,6,10,14-tetramethylpentadecanoyl-coa  (peroxisome)
   Genes: LOC100758278

1265. acyl-CoA oxidase (pristanoyl-CoA)
   o2 + (2s)-pristanoyl coenzyme a → hydrogen peroxide + trans-2,3-dehydropristanoyl coenzyme a  (peroxisome)
   Genes: Acox3 or Acox1

1266. electron transfer flavoprotein
   FADH2 + electron transfer flavoprotein oxidized → FAD + electron transfer flavoprotein reduced  (mitochondrion)
   Genes: Etfa and Etfb

1267. Electron transfer flavoprotein-ubiquinone oxidoreductase
   ubiquinone-10 + electron transfer flavoprotein reduced → ubiquinol-10 + electron transfer flavoprotein oxidized  (mitochondrion)
   Genes: Etfdh

1268. fatty-acid--CoA ligase (n-C12:0)
   atp c10h12n5o13p3 + CoA + dodecanoate (n-c12:0) → amp c10h12n5o7p + diphosphate + dodecanoyl-coa (n-c12:0coa)  (cytosol)
   Genes: Acsl1 or Acsl3

1269. acyl-CoA thioesterase (C12:0)
   h2o + dodecanoyl-coa (n-c12:0coa) → H+ + CoA + dodecanoate (n-c12:0)  (cytosol)
   Genes: Acot7 or Acot11 or Acot13 or LOC100773433

1270. fatty-acid--CoA ligase (hexadecenoate)
   atp c10h12n5o13p3 + CoA + hexadecenoate (n-c16:1) ⇌ amp c10h12n5o7p + diphosphate + hexadec-2-enoyl-CoA  (cytosol)
   Genes: Acsl1 or Acsl3 or Acsbg1 or Acsl4 or Acsl6 or LOC100772169 or Acsbg2 or Acsl5 or LOC100773414 or Slc27a3

1271. acyl-CoA thioesterase (C16:1)
   h2o + hexadec-2-enoyl-CoA → H+ + CoA + hexadecenoate (n-c16:1)  (cytosol)
   Genes: Acot7 or Acot11 or Acot13 or LOC100773433

1272. EC:6.2.1.3
   atp c10h12n5o13p3 + CoA + hexadecenoate (n-c16:1) → amp c10h12n5o7p + diphosphate + trans-hexadec-2-enoyl-coa  (cytosol)
   Genes: Acsl4 or Acsl3 or Acsbg2 or Slc27a2 or Acsl1 or Acsl6 or Acsl5

1273. fatty-acid--CoA ligase, EC 6.2.1.3
   atp c10h12n5o13p3 + CoA + Linoleic Acid → amp c10h12n5o7p + diphosphate + linoleic coenzyme a  (cytosol)
   Genes: Acsl1 or Acsl3 or Acsbg1 or Acsl4 or Acsl6 or LOC100772169 or Acsbg2 or Acsl5 or LOC100773414 or Slc27a3

1274. acyl-CoA thioesterase (C18:13)
   h2o + linoleic coenzyme a → H+ + CoA + Linoleic Acid  (cytosol)
   Genes: Acot7 or Acot11 or Acot13 or LOC100773433

1275. Linoleoyl Coenzyme A, Ferrocytochrome B5:Oxygen Oxidoreductase (6, 7 Cis-Dehydrogenating)
   H+ + o2 + NADPH + linoleic coenzyme a → 2 h2o + NADP+ + gamma-linolenoyl-coa  (cytosol)
   Genes: Fads2 or Fads1 or Fads3

1276. acyl-CoA thioesterase (C18:31)
   h2o + gamma-linolenoyl-coa → H+ + CoA + gamma-linolenic acid  (cytosol)
   Genes: Acot7 or Acot11 or Acot13 or LOC100773433

1277. fatty-acid--CoA ligase
   atp c10h12n5o13p3 + CoA + gamma-linolenic acid → amp c10h12n5o7p + diphosphate + gamma-linolenoyl-coa  (cytosol)
   Genes: Acsl1 or Acsl3 or Acsbg1 or Acsl4 or Acsl6 or LOC100772169 or Acsbg2 or Acsl5 or LOC100773414 or Slc27a3

1278. fatty-acid--CoA ligase
   atp c10h12n5o13p3 + CoA + dihomo-gamma-linolenic acid (n-6) → amp c10h12n5o7p + diphosphate + dihomo-gamma-linolenyl coenzyme a  (cytosol)
   Genes: Acsl1 or Acsl3 or Acsl4 or Acsl5 or Acsl6 or Acsbg2 or LOC100773414

1279. acyl-CoA thioesterase (C20:31)
   h2o + dihomo-gamma-linolenyl coenzyme a → H+ + CoA + dihomo-gamma-linolenic acid (n-6)  (cytosol)
   Genes: Acot7 or Acot11 or Acot13 or LOC100773433

1280. HMR 2380
   H+ + o2 + NADPH + dihomo-gamma-linolenyl coenzyme a → 2 h2o + NADP+ + c20:4-coa  (cytosol)
   Genes: Fads2 or Fads1 or Fads3

1281. acyl-CoA thioesterase (C20:4)
   h2o + c20:4-coa → H+ + CoA + arachidonic acid  (cytosol)
   Genes: Acot7 or Acot11 or Acot13 or LOC100773433

1282. fatty-acid--CoA ligase, EC 6.2.1.15
   atp c10h12n5o13p3 + CoA + arachidonic acid → amp c10h12n5o7p + diphosphate + c20:4-coa  (cytosol)
   Genes: Acsl1 or Acsl5 or Acsl6

1283. fatty-acid--CoA ligase
   atp c10h12n5o13p3 + CoA + docosa-4,7,10,13,16-pentaenoic acid (n-6) → amp c10h12n5o7p + diphosphate + docosa-4,7,10,13,16-pentaenoyl coenzyme a  (cytosol)
   Genes: Acsl1 or Acsl3 or Slc27a2 or Slc27a2 or Acsl4 or Acsl6 or LOC100772169 or Acsbg2 or Acsl5 or LOC100773414

1284. Palmitoyl Coenzyme A Hydrolase
   h2o + docosa-4,7,10,13,16-pentaenoyl coenzyme a → H+ + CoA + docosa-4,7,10,13,16-pentaenoic acid (n-6)  (cytosol)
   Genes: LOC100753222 or LOC100753824 or Acot7 or Baat or LOC100756541 or Them5 or Them4 or LOC100772859 or LOC100773433 or LOC118238884

1285. fatty-acid--CoA ligase
   atp c10h12n5o13p3 + CoA + cervonic acid, c22:6 n-3 → amp c10h12n5o7p + diphosphate + cervonyl coenzyme a  (cytosol)
   Genes: Acsl3 or Acsl1

1286. acyl-coenzyme A thioesterase (n-C22:6CoA)
   h2o + cervonyl coenzyme a → H+ + CoA + cervonic acid, c22:6 n-3  (cytosol)
   Genes: Acot7 or Acot11 or Acot13 or LOC100773433

1287. fatty-acid--CoA ligase
   atp c10h12n5o13p3 + CoA + tetracosatetraenoic acid n-6 → amp c10h12n5o7p + diphosphate + tetracosatetraenoyl coenzyme a  (cytosol)
   Genes: Slc27a1 or Slc27a2 or Slc27a3 or Slc27a4 or Slc27a5 or Slc27a6

1288. Palmitoyl Coenzyme A Hydrolase
   h2o + tetracosatetraenoyl coenzyme a → H+ + CoA + tetracosatetraenoic acid n-6  (cytosol)
   Genes: LOC100753222 or LOC100753824 or Acot7 or Baat or LOC100756541 or Them5 or Them4 or LOC100772859 or LOC100773433 or LOC118238884

1289. fatty-acid--CoA ligase
   atp c10h12n5o13p3 + CoA + tetracosapentaenoic acid, n-6 → amp c10h12n5o7p + diphosphate + tetracosapentaenoyl coenzyme a, n-6  (cytosol)
   Genes: Slc27a1 or Slc27a2 or Slc27a3 or Slc27a4 or Slc27a5 or Slc27a6

1290. Palmitoyl Coenzyme A Hydrolase
   h2o + tetracosapentaenoyl coenzyme a, n-6 → H+ + CoA + tetracosapentaenoic acid, n-6  (cytosol)
   Genes: LOC100753222 or LOC100753824 or Acot7 or Baat or LOC100756541 or Them5 or Them4 or LOC100772859 or LOC100773433 or LOC118238884

1291. fatty-acid--CoA ligase
   atp c10h12n5o13p3 + CoA + tetracosapentaenoic acid, n-3 → amp c10h12n5o7p + diphosphate + tetracosapentaenoyl coenzyme a, n-3  (cytosol)
   Genes: Slc27a1 or Slc27a2 or Slc27a3 or Slc27a4 or Slc27a5 or Slc27a6

1292. Palmitoyl Coenzyme A Hydrolase
   h2o + tetracosapentaenoyl coenzyme a, n-3 → H+ + CoA + tetracosapentaenoic acid, n-3  (cytosol)
   Genes: LOC100753222 or LOC100753824 or Acot7 or Baat or LOC100756541 or Them5 or Them4 or LOC100772859 or LOC100773433 or LOC118238884

1293. fatty-acid--CoA ligase
   atp c10h12n5o13p3 + CoA + tetracosahexaenoic acid, n-3 → amp c10h12n5o7p + diphosphate + tetracosahexaenoyl coenzyme a  (cytosol)
   Genes: Slc27a1 or Slc27a2 or Slc27a3 or Slc27a4 or Slc27a5 or Slc27a6

1294. Palmitoyl Coenzyme A Hydrolase
   h2o + tetracosahexaenoyl coenzyme a → H+ + CoA + tetracosahexaenoic acid, n-3  (cytosol)
   Genes: LOC100753222 or LOC100753824 or Acot7 or Baat or LOC100756541 or Them5 or Them4 or LOC100772859 or LOC100773433 or LOC118238884

1295. Long-Chain-Fatty-Acid Coenzyme A Ligase
   atp c10h12n5o13p3 + CoA + 10z-heptadecenoic acid ⇌ amp c10h12n5o7p + diphosphate + 10z-heptadecenoyl coenzyme a  (cytosol)
   Genes: Acsl4 or Acsbg1 or Acsl3 or Acsbg2 or Slc27a2 or Acsl1 or Acsl6 or Acsl5

1296. Palmitoyl Coenzyme A Hydrolase
   h2o + 10z-heptadecenoyl coenzyme a → H+ + CoA + 10z-heptadecenoic acid  (cytosol)
   Genes: LOC100753222 or LOC100753824 or Acot7 or Baat or LOC100756541 or Them5 or Them4 or LOC100772859 or LOC100773433 or LOC118238884

1297. Long-Chain-Fatty-Acid Coenzyme A Ligase
   atp c10h12n5o13p3 + CoA + 9z-heptadecenoic acid ⇌ amp c10h12n5o7p + diphosphate + 9z-heptadecenoyl coenzyme a  (cytosol)
   Genes: Acsl4 or Acsbg1 or Acsl3 or Acsbg2 or Slc27a2 or Acsl1 or Acsl6 or Acsl5

1298. Palmitoyl Coenzyme A Hydrolase
   h2o + 9z-heptadecenoyl coenzyme a → H+ + CoA + 9z-heptadecenoic acid  (cytosol)
   Genes: LOC100753222 or LOC100753824 or Acot7 or Baat or LOC100756541 or Them5 or Them4 or LOC100772859 or LOC100773433 or LOC118238884

1299. Long-Chain-Fatty-Acid Coenzyme A Ligase
   atp c10h12n5o13p3 + CoA + tricosanoic acid ⇌ amp c10h12n5o7p + diphosphate + tricosanoyl coenzyme a  (cytosol)
   Genes: Acsl4 or Acsbg1 or Acsl3 or Acsbg2 or Slc27a2 or Acsl1 or Acsl6 or Acsl5

1300. Palmitoyl Coenzyme A Hydrolase
   h2o + tricosanoyl coenzyme a → H+ + CoA + tricosanoic acid  (cytosol)
   Genes: LOC100753222 or LOC100753824 or Acot7 or Baat or LOC100756541 or Them5 or Them4 or LOC100772859 or LOC100773433 or LOC118238884

1301. Long-Chain-Fatty-Acid Coenzyme A Ligase
   atp c10h12n5o13p3 + CoA + 11z,14z-eicosadienoic acid ⇌ amp c10h12n5o7p + diphosphate + cis,cis-11,14-eicosadienoyl-coa  (cytosol)
   Genes: Acsl4 or Acsbg1 or Acsl3 or Acsbg2 or Slc27a2 or Acsl1 or Acsl6 or Acsl5

1302. Palmitoyl Coenzyme A Hydrolase
   h2o + cis,cis-11,14-eicosadienoyl-coa → H+ + CoA + 11z,14z-eicosadienoic acid  (cytosol)
   Genes: LOC100753222 or LOC100753824 or Acot7 or Baat or LOC100756541 or Them5 or Them4 or LOC100772859 or LOC100773433 or LOC118238884

Subsystem: FATTY ACID METABOLISM